Purine metabolism in an organism or community that the file does not name
Subsystem of unknown_taxon_SEED_model (freiburgermsu/CommScores), a genome-scale metabolic model of an organism or community that the file does not name. It holds 90 reactions and 125 genes.
The model file names no subsystems; reactions are grouped by the subsystem or pathway that their identifiers have in BiGG, VMH, KEGG or MetaCyc, so a group may be only a fragment of its pathway.

- H2O + XTP -> PPi + 2 H+ + XMP in the cytosol. XTP pyrophosphohydrolase (EC 3.6.1.-, 3.6.1.19, 3.6.1.66), encoded by PAg1_S5_assembly.RAST.CDS.2944.
- H2O + ATP + L-Glutamine + XMP -> PPi + AMP + L-Glutamate + 3 H+ + GMP in the cytosol. Xanthosine-5'-phosphate:L-glutamine amido-ligase (AMP-forming) (EC 6.3.5.2), encoded by PAg1_S5_assembly.RAST.CDS.3603 or PAg1_S5_assembly.RAST.CDS.3603.
- NADPH + 2 H+ + GMP -> NADP + NH3 + IMP in the cytosol. inosine 5 phosphate NADP plus oxidoreductase aminating (EC 1.6.6.8, 1.7.1.7), encoded by PAg1_S5_assembly.RAST.CDS.1573 or PAg1_S5_assembly.RAST.CDS.1573_mRNA.
- GTP + L-Aspartate + IMP -> Phosphate + GDP + 2 H+ + Adenylosuccinate in the cytosol. IMP:L-aspartate ligase (GDP-forming) (EC 6.3.4.4), encoded by PAg1_S5_assembly.RAST.CDS.3173 or PAg1_S5_assembly.RAST.CDS.3173_mRNA.
- Adenylosuccinate <-> AMP + Fumarate in the cytosol. N6 1 2 dicarboxyethylAMP AMP lyase fumarate forming (EC 4.3.2.2), encoded by PAg1_S5_assembly.RAST.CDS.776 or PAg1_S5_assembly.RAST.CDS.776.
- SAICAR <-> H+ + Fumarate + AICAR in the cytosol. 1 5 Phosphoribosyl 5 amino 4 N succinocarboxamide imidazole AMP lyase (EC 4.3.2.2), encoded by PAg1_S5_assembly.RAST.CDS.776.
- PPi + H+ + AICAR <-> PRPP + 5-Amino-4-imidazolecarboxyamide in the cytosol. 1 5 Phosphoribosyl 5 amino 4 imidazolecarboxamide pyrophosphate phosphoribosyltransferase (EC 2.4.2.7), encoded by PAg1_S5_assembly.RAST.CDS.177 or PAg1_S5_assembly.RAST.CDS.177_mRNA.
- PRPP + HYXN -> PPi + H+ + IMP in the cytosol. IMP diphosphate phospho D ribosyltransferase (EC 2.4.2.8), encoded by PAg1_S5_assembly.RAST.CDS.1543 or PAg1_S5_assembly.RAST.CDS.1543_mRNA.
- H2O + IMP -> Phosphate + Inosine in the cytosol. Inosine 5'-monophosphate phosphohydrolase (EC 3.1.3.5, 3.1.3.99), encoded by PAg1_S5_assembly.RAST.CDS.189 or PAg1_S5_assembly.RAST.CDS.4431 or (PAg1_S5_assembly.RAST.CDS.3612 or PAg1_S5_assembly.RAST.CDS.3612_mRNA or PAg1_S5_assembly.RAST.CDS.4431).
- Phosphate + Inosine <-> HYXN + Ribose 1-phosphate in the cytosol. inosine phosphate alpha D ribosyltransferase (EC 2.4.2.1, 2.4.2.15), encoded by PAg1_S5_assembly.RAST.CDS.2980 or PAg1_S5_assembly.RAST.CDS.2980_mRNA.
- H2O + NAD + HYXN <-> NADH + H+ + XAN in the cytosol. hypoxanthine NAD plus oxidoreductase (EC 1.17.1.4), encoded by (PAg1_S5_assembly.RAST.CDS.1219 or PAg1_S5_assembly.RAST.CDS.1219_mRNA) and PAg1_S5_assembly.RAST.CDS.1220 and PAg1_S5_assembly.RAST.CDS.1220.
- H2O + NAD + XAN -> NADH + H+ + Urate in the cytosol. xanthine:NAD+ oxidoreductase (EC 1.1.1.204, 1.17.1.4), encoded by (PAg1_S5_assembly.RAST.CDS.1219 or PAg1_S5_assembly.RAST.CDS.1219_mRNA) and PAg1_S5_assembly.RAST.CDS.1220 and PAg1_S5_assembly.RAST.CDS.1220 and (PAg1_S5_assembly.RAST.CDS.2232 or PAg1_S5_assembly.RAST.CDS.2232_mRNA).
- H2O + Xanthosine <-> D-Ribose + XAN in the cytosol. Xanthosine ribohydrolase (EC 3.2.2.1, 3.2.2.8), encoded by PAg1_S5_assembly.RAST.CDS.1684 or PAg1_S5_assembly.RAST.CDS.1684_mRNA or PAg1_S5_assembly.RAST.CDS.3430 or PAg1_S5_assembly.RAST.CDS.3430_mRNA.
- H2O + Inosine <-> D-Ribose + HYXN in the cytosol. Inosine ribohydrolase (EC 3.2.2.1, 3.2.2.2, 3.2.2.8), encoded by PAg1_S5_assembly.RAST.CDS.1684 or PAg1_S5_assembly.RAST.CDS.1684_mRNA or PAg1_S5_assembly.RAST.CDS.3430 or PAg1_S5_assembly.RAST.CDS.3430_mRNA.
- H2O + Guanosine <-> D-Ribose + Guanine in the cytosol. Guanosine ribohydrolase (EC 3.2.2.1, 3.2.2.8), encoded by PAg1_S5_assembly.RAST.CDS.1684 or PAg1_S5_assembly.RAST.CDS.1684_mRNA or PAg1_S5_assembly.RAST.CDS.3430 or PAg1_S5_assembly.RAST.CDS.3430_mRNA.
- Phosphate + Guanosine <-> Guanine + Ribose 1-phosphate in the cytosol. guanosine phosphate alpha D ribosyltransferase (EC 2.4.2.1, 2.4.2.15), encoded by PAg1_S5_assembly.RAST.CDS.2980 or PAg1_S5_assembly.RAST.CDS.2980_mRNA.
- PRPP + Guanine -> PPi + H+ + GMP in the cytosol. GMP diphosphate 5 phospho alpha D ribosyltransferase (EC 2.4.2.22, 2.4.2.7, 2.4.2.8), encoded by (PAg1_S5_assembly.RAST.CDS.1543 or PAg1_S5_assembly.RAST.CDS.1543_mRNA) or (PAg1_S5_assembly.RAST.CDS.40 or PAg1_S5_assembly.RAST.CDS.40_mRNA).
- H2O + GMP -> Phosphate + Guanosine in the cytosol. Guanosine 5'-monophosphate phosphohydrolase (EC 3.1.3.5), encoded by PAg1_S5_assembly.RAST.CDS.189 or PAg1_S5_assembly.RAST.CDS.4431 or (PAg1_S5_assembly.RAST.CDS.3612 or PAg1_S5_assembly.RAST.CDS.3612_mRNA or PAg1_S5_assembly.RAST.CDS.4431).
- ATP + Guanosine -> ADP + H+ + GMP in the cytosol. ATP guanosine 5 phosphotransferase (EC 2.7.1.73), encoded by PAg1_S5_assembly.RAST.CDS.186 or PAg1_S5_assembly.RAST.CDS.186_mRNA.
- ATP + H+ + GMP <-> ADP + GDP in the cytosol. ATP GMP phosphotransferase (EC 2.7.4.8), encoded by PAg1_S5_assembly.RAST.CDS.4358 or PAg1_S5_assembly.RAST.CDS.4358_mRNA.
- Phosphate + Deoxyguanosine <-> Guanine + deoxyribose-1-phosphate in the cytosol. Deoxyguanosine:orthophosphate ribosyltransferase (EC 2.4.2.1, 2.4.2.4), encoded by PAg1_S5_assembly.RAST.CDS.2980 or PAg1_S5_assembly.RAST.CDS.2980_mRNA.
- H2O + H+ + Guanine -> NH3 + XAN in the cytosol. Guanine aminohydrolase (EC 3.5.4.3), encoded by PAg1_S5_assembly.RAST.CDS.1221 or PAg1_S5_assembly.RAST.CDS.1221_mRNA or PAg1_S5_assembly.RAST.CDS.3216.
- PRPP + XAN -> PPi + H+ + XMP in the cytosol. XMP:pyrophosphate phosphoribosyltransferase (EC 2.4.2.22, 2.4.2.8), encoded by PAg1_S5_assembly.RAST.CDS.40 or PAg1_S5_assembly.RAST.CDS.40_mRNA.
- H2O + XMP -> Phosphate + Xanthosine in the cytosol. Xanthosine 5'-phosphate phosphohydrolase (EC 3.1.3.5), encoded by PAg1_S5_assembly.RAST.CDS.189 or PAg1_S5_assembly.RAST.CDS.4431 or (PAg1_S5_assembly.RAST.CDS.3612 or PAg1_S5_assembly.RAST.CDS.3612_mRNA or PAg1_S5_assembly.RAST.CDS.4431).
- Phosphate + Xanthosine <-> XAN + Ribose 1-phosphate in the cytosol. Xanthosine:orthophosphate ribosyltransferase (EC 2.4.2.-, 2.4.2.1), encoded by PAg1_S5_assembly.RAST.CDS.2980 or PAg1_S5_assembly.RAST.CDS.2980_mRNA.
- Phosphate + Adenosine <-> Adenine + Ribose 1-phosphate in the cytosol. Adenosine phosphate alpha D ribosyltransferase (EC 2.4.2.1), encoded by PAg1_S5_assembly.RAST.CDS.2980 or PAg1_S5_assembly.RAST.CDS.2980_mRNA.
- H2O + AMP <-> ribose-5-phosphate + Adenine in the cytosol. AMP phosphoribohydrolase (EC 3.2.2.4), encoded by PAg1_S5_assembly.RAST.CDS.4061 or PAg1_S5_assembly.RAST.CDS.4061_mRNA.
- PRPP + Adenine -> PPi + AMP + H+ in the cytosol. AMP diphosphate phospho D ribosyltransferase (EC 2.4.2.7, 2.4.2.8), encoded by PAg1_S5_assembly.RAST.CDS.177 or PAg1_S5_assembly.RAST.CDS.177_mRNA.
- Phosphate + Deoxyadenosine <-> Adenine + deoxyribose-1-phosphate in the cytosol. Deoxyadenosine:orthophosphate ribosyltransferase (EC 2.4.2.1), encoded by PAg1_S5_assembly.RAST.CDS.2980 or PAg1_S5_assembly.RAST.CDS.2980_mRNA.
- Phosphate + Deoxyinosine <-> HYXN + deoxyribose-1-phosphate in the cytosol. Deoxyinosine:orthophosphate ribosyltransferase (EC 2.4.2.1, 2.4.2.4), encoded by PAg1_S5_assembly.RAST.CDS.2980 or PAg1_S5_assembly.RAST.CDS.2980_mRNA.
- H2O + NAD + IMP <-> NADH + H+ + XMP in the cytosol. IMP:NAD+ oxidoreductase (EC 1.1.1.205), encoded by PAg1_S5_assembly.RAST.CDS.3602.
- ATP + Inosine -> ADP + H+ + IMP in the cytosol. ATP:inosine 5'-phosphotransferase (EC 2.7.1.73), encoded by PAg1_S5_assembly.RAST.CDS.186 or PAg1_S5_assembly.RAST.CDS.186_mRNA.
- H2O + IMP <-> FAICAR in the cytosol. IMP 1,2-hydrolase (decyclizing) (EC 2.1.2.3, 3.5.4.10), encoded by PAg1_S5_assembly.RAST.CDS.4539.
- 10-Formyltetrahydrofolate + AICAR <-> Tetrahydrofolate + FAICAR in the cytosol. 10 Formyltetrahydrofolate 5 phosphoribosyl 5 amino 4 imidazolecarboxamide formyltransferase (EC 2.1.2.3), encoded by PAg1_S5_assembly.RAST.CDS.4539.
- 10-Formyltetrahydrofolate + GAR <-> H+ + Tetrahydrofolate + N-Formyl-GAR in the cytosol. 10 Formyltetrahydrofolate 5 phosphoribosylglycinamide formyltransferase (EC 2.1.2.2), encoded by PAg1_S5_assembly.RAST.CDS.3617 or PAg1_S5_assembly.RAST.CDS.3617_mRNA.
- H2O + ATP + L-Glutamine + N-Formyl-GAR -> ADP + Phosphate + L-Glutamate + H+ + 5'-Phosphoribosylformylglycinamidine in the cytosol. 5 Phosphoribosylformylglycinamide L glutamine amido ligase ADP forming (EC 6.3.5.3), encoded by PAg1_S5_assembly.RAST.CDS.3566 and PAg1_S5_assembly.RAST.CDS.3566.
- ATP + 5'-Phosphoribosylformylglycinamidine -> ADP + Phosphate + H+ + AIR in the cytosol. 2 Formamido N1 5 phosphoribosylacetamidine cyclo ligase ADP forming (EC 6.3.3.1), encoded by PAg1_S5_assembly.RAST.CDS.3618 or PAg1_S5_assembly.RAST.CDS.3618_mRNA.
- ATP + H2CO3 + AIR -> ADP + Phosphate + H+ + 5-phosphoribosyl-5-carboxyaminoimidazole in the cytosol. 5 amino 1 5 phospho D ribosylimidazole carbon dioxide ligase ADP forming (EC 6.3.4.18), encoded by PAg1_S5_assembly.RAST.CDS.203 or PAg1_S5_assembly.RAST.CDS.203_mRNA.
- 5-phosphoribosyl-5-carboxyaminoimidazole <-> 5'-Phosphoribosyl-4-carboxy-5-aminoimidazole in the cytosol. 5-carboxyamino-1-(5-phospho-D-ribosyl)imidazole carboxymutase (EC 5.4.99.18), encoded by PAg1_S5_assembly.RAST.CDS.204 or PAg1_S5_assembly.RAST.CDS.204_mRNA.
- ATP + L-Aspartate + 5'-Phosphoribosyl-4-carboxy-5-aminoimidazole -> ADP + Phosphate + H+ + SAICAR in the cytosol. 1 5 Phosphoribosyl 5 amino 4 carboxyimidazole L aspartate ligase ADP forming (EC 6.3.2.6), encoded by PAg1_S5_assembly.RAST.CDS.3638 or PAg1_S5_assembly.RAST.CDS.3638_mRNA.
- H2O + L-Glutamine + PRPP -> PPi + L-Glutamate + H+ + 5-Phosphoribosylamine in the cytosol. 5 phosphoribosylamine diphosphate phospho alpha D ribosyltransferase glutamate amidating (EC 2.4.2.14), encoded by PAg1_S5_assembly.RAST.CDS.2613 or PAg1_S5_assembly.RAST.CDS.2613_mRNA.
- ATP + Glycine + 5-Phosphoribosylamine -> ADP + Phosphate + H+ + GAR in the cytosol. 5-Phospho-D-ribosylamine:glycine ligase (ADP-forming) (EC 6.3.4.13), encoded by PAg1_S5_assembly.RAST.CDS.4538 or PAg1_S5_assembly.RAST.CDS.4538_mRNA.
- ATP + AMP + H+ <-> 2 ADP in the cytosol. ATP:AMP phosphotransferase (EC 2.7.4.3), encoded by PAg1_S5_assembly.RAST.CDS.184 or PAg1_S5_assembly.RAST.CDS.184_mRNA.
- Allantoin <-> (R)-Allantoin in the cytosol. (S)(+)-Allantoin racemase (EC 5.1.99.3), encoded by PAg1_S5_assembly.RAST.CDS.9 or PAg1_S5_assembly.RAST.CDS.9_mRNA.
- (S)-(+)-allantoin <-> (R)-Allantoin in the cytosol. allantoin racemase (EC 5.1.99.3), encoded by PAg1_S5_assembly.RAST.CDS.9 or PAg1_S5_assembly.RAST.CDS.9_mRNA.
- GTP + trdrd -> H2O + dGTP + trdox in the cytosol. 2 Deoxyguanosine 5 triphosphate oxydized thioredoxin 2 oxidoreductase (EC 1.17.4.2), encoded by PAg1_S5_assembly.RAST.CDS.1793 or PAg1_S5_assembly.RAST.CDS.1793_mRNA.
- Pyruvate + dGTP <-> Phosphoenolpyruvate + H+ + dGDP in the cytosol. dGTP pyruvate 2 O phosphotransferase (EC 2.7.1.40), encoded by PAg1_S5_assembly.RAST.CDS.1002 or PAg1_S5_assembly.RAST.CDS.1002_mRNA or PAg1_S5_assembly.RAST.CDS.3926 or PAg1_S5_assembly.RAST.CDS.3926_mRNA.
- Pyruvate + dATP <-> Phosphoenolpyruvate + H+ + dADP in the cytosol. dATP pyruvate 2 O phosphotransferase (EC 2.7.1.40), encoded by PAg1_S5_assembly.RAST.CDS.1002 or PAg1_S5_assembly.RAST.CDS.1002_mRNA or PAg1_S5_assembly.RAST.CDS.3926 or PAg1_S5_assembly.RAST.CDS.3926_mRNA.
- ATP + H+ + dAMP <-> ADP + dADP in the cytosol. ATP dAMP phosphotransferase (EC 2.7.4.11, 2.7.4.3), encoded by PAg1_S5_assembly.RAST.CDS.184 or PAg1_S5_assembly.RAST.CDS.184_mRNA.
- ATP + dADP <-> ADP + dATP in the cytosol. ATP dADP phosphotransferase (EC 2.7.4.6), encoded by PAg1_S5_assembly.RAST.CDS.3588 or PAg1_S5_assembly.RAST.CDS.3588_mRNA.
- ATP + H+ + dGMP <-> ADP + dGDP in the cytosol. ATP:(d)GMP phosphotransferase (EC 2.7.4.12, 2.7.4.8), encoded by PAg1_S5_assembly.RAST.CDS.4358 or PAg1_S5_assembly.RAST.CDS.4358_mRNA.
- ATP + dGDP <-> ADP + dGTP in the cytosol. ATP dGDP phosphotransferase (EC 2.7.4.6), encoded by PAg1_S5_assembly.RAST.CDS.3588 or PAg1_S5_assembly.RAST.CDS.3588_mRNA.
- H2O + dGTP <-> Deoxyguanosine + Triphosphate in the cytosol. dGTP triphosphohydrolase (EC 3.1.5.1), encoded by PAg1_S5_assembly.RAST.CDS.1518 or PAg1_S5_assembly.RAST.CDS.1518_mRNA.
- H2O + dGTP -> PPi + 2 H+ + dGMP in the cytosol. 2 Deoxyguanosine 5 triphosphate diphosphohydrolase (EC 3.6.1.-, 3.6.1.19), encoded by PAg1_S5_assembly.RAST.CDS.4411 or PAg1_S5_assembly.RAST.CDS.4411_mRNA.
- H2O + dGMP -> Phosphate + Deoxyguanosine in the cytosol. 2'-Deoxyguanosine 5'-monophosphate phosphohydrolase (EC 3.1.3.5), encoded by PAg1_S5_assembly.RAST.CDS.189 or PAg1_S5_assembly.RAST.CDS.4431 or (PAg1_S5_assembly.RAST.CDS.3612 or PAg1_S5_assembly.RAST.CDS.3612_mRNA or PAg1_S5_assembly.RAST.CDS.4431).
- ATP + GDP <-> ADP + GTP in the cytosol. ATP GDP phosphotransferase (EC 2.7.4.6), encoded by PAg1_S5_assembly.RAST.CDS.3588 or PAg1_S5_assembly.RAST.CDS.3588_mRNA.
- H2O + AMP -> Phosphate + Adenosine in the cytosol. Adenosine 5'-monophosphate phosphohydrolase (EC 3.1.3.5), encoded by PAg1_S5_assembly.RAST.CDS.189 or PAg1_S5_assembly.RAST.CDS.4431 or (PAg1_S5_assembly.RAST.CDS.3280 or PAg1_S5_assembly.RAST.CDS.3280_mRNA) or PAg1_S5_assembly.RAST.CDS.373.
- H2O + H+ + Adenosine -> NH3 + Inosine in the cytosol. Adenosine aminohydrolase (EC 3.5.4.4), encoded by PAg1_S5_assembly.RAST.CDS.1102 or PAg1_S5_assembly.RAST.CDS.1102_mRNA.
- H2O + AppppA -> 2 ADP in the cytosol. P1 P4 bis5 adenosyl tetraphosphate nucleotidebisphosphohydrolase (EC 3.6.1.41), encoded by PAg1_S5_assembly.RAST.CDS.1619 or PAg1_S5_assembly.RAST.CDS.1619_mRNA.
- H2O + GDP -> Phosphate + 2 H+ + GMP in the cytosol. GDP phosphohydrolase (EC 3.6.1.42, 3.6.1.5, 3.6.1.6), encoded by PAg1_S5_assembly.RAST.CDS.4320 or PAg1_S5_assembly.RAST.CDS.4320_mRNA.
- H2O + ADPribose -> AMP + 2 H+ + ribose-5-phosphate in the cytosol. ADPribose ribophosphohydrolase (EC 3.6.1.-, 3.6.1.13, 3.6.1.21), encoded by PAg1_S5_assembly.RAST.CDS.3040 or PAg1_S5_assembly.RAST.CDS.3040_mRNA.
- ADP + trdrd -> H2O + dADP + trdox in the cytosol. 2 Deoxyadenosine 5 diphosphate oxidized thioredoxin 2 oxidoreductase (EC 1.17.4.1), encoded by (PAg1_S5_assembly.RAST.CDS.2648 or PAg1_S5_assembly.RAST.CDS.2648_mRNA) or (PAg1_S5_assembly.RAST.CDS.2649 or PAg1_S5_assembly.RAST.CDS.2649_mRNA) or (PAg1_S5_assembly.RAST.CDS.3482 or PAg1_S5_assembly.RAST.CDS.3482_mRNA) or (PAg1_S5_assembly.RAST.CDS.3481 or PAg1_S5_assembly.RAST.CDS.3481_mRNA) or (PAg1_S5_assembly.RAST.CDS.3480 or PAg1_S5_assembly.RAST.CDS.3480_mRNA).
- ATP + Sulfate <-> PPi + APS in the cytosol. ATP:sulfate adenylyltransferase (EC 2.7.7.4), encoded by (PAg1_S5_assembly.RAST.CDS.4423 or PAg1_S5_assembly.RAST.CDS.4423_mRNA) and (PAg1_S5_assembly.RAST.CDS.4424 or PAg1_S5_assembly.RAST.CDS.4424_mRNA).
- ATP + APS -> ADP + 3-phosphoadenylylsulfate + H+ in the cytosol. ATP:adenylylsulfate 3'-phosphotransferase (EC 2.7.1.25), encoded by (PAg1_S5_assembly.RAST.CDS.4424 or PAg1_S5_assembly.RAST.CDS.4424_mRNA) or (PAg1_S5_assembly.RAST.CDS.4425 or PAg1_S5_assembly.RAST.CDS.4425_mRNA).
- Pyruvate + GTP -> GDP + Phosphoenolpyruvate + H+ in the cytosol. GTP pyruvate 2 O phosphotransferase (EC 2.7.1.40), encoded by PAg1_S5_assembly.RAST.CDS.1002 or PAg1_S5_assembly.RAST.CDS.1002_mRNA or PAg1_S5_assembly.RAST.CDS.3926 or PAg1_S5_assembly.RAST.CDS.3926_mRNA.
- ATP + GTP -> AMP + 2 H+ + Guanosine 5'-triphosphate,3'-diphosphate in the cytosol. ATP GTP 3 diphosphotransferase (EC 2.7.6.5), encoded by PAg1_S5_assembly.RAST.CDS.4410 or PAg1_S5_assembly.RAST.CDS.4360.
- H2O + Guanosine 5'-triphosphate,3'-diphosphate -> Phosphate + H+ + Guanosine 3',5'-bis(diphosphate) in the cytosol. Guanosine 3'-diphosphate 5'-triphosphate 5'-phosphohydrolase (EC 3.6.1.11, 3.6.1.40), encoded by PAg1_S5_assembly.RAST.CDS.3761 or PAg1_S5_assembly.RAST.CDS.3761_mRNA.
- H2O + Guanosine 3',5'-bis(diphosphate) -> PPi + GDP in the cytosol. guanosine 3 5 bisdiphosphate 3 diphosphohydrolase (EC 3.1.7.2), encoded by PAg1_S5_assembly.RAST.CDS.4360.
- ATP -> PPi + H+ + cAMP in the cytosol. ATP diphosphate lyase cyclizing 3 5 cyclic AMP forming (EC 4.6.1.1), encoded by PAg1_S5_assembly.RAST.CDS.3743 or PAg1_S5_assembly.RAST.CDS.3743_mRNA.
- H2O + cAMP <-> AMP + H+ in the cytosol. Adenosine 3',5'-phosphate 5'-nucleotidohydrolase (EC 3.1.4.17, 3.1.4.53), encoded by PAg1_S5_assembly.RAST.CDS.3038 or PAg1_S5_assembly.RAST.CDS.3038_mRNA or PAg1_S5_assembly.RAST.CDS.3632 or PAg1_S5_assembly.RAST.CDS.3632_mRNA.
- H2O + 2',3'-Cyclic AMP -> H+ + 3'-AMP in the cytosol. 2',3'-Cyclic AMP 3'-nucleotidohydrolase (EC 3.1.4.16), encoded by PAg1_S5_assembly.RAST.CDS.3159.
- H2O + 2',3'-Cyclic GMP -> H+ + Gp in the cytosol. 2',3'-Cyclic GMP 3'-nucleotidohydrolase (EC 3.1.4.16), encoded by PAg1_S5_assembly.RAST.CDS.3159.
- H2O + GTP -> Phosphate + GDP + H+ in the cytosol. GTP phosphohydrolase (vesicle-releasing) (EC 3.6.1.15, 3.6.1.5, 3.6.5.1), encoded by PAg1_S5_assembly.RAST.CDS.4473 or PAg1_S5_assembly.RAST.CDS.4473_mRNA.
- H2O + dAMP -> Phosphate + Deoxyadenosine in the cytosol. 2'-Deoxyadenosine 5'-monophosphate phosphohydrolase (EC 3.1.3.5), encoded by PAg1_S5_assembly.RAST.CDS.189 or PAg1_S5_assembly.RAST.CDS.4431 or (PAg1_S5_assembly.RAST.CDS.3612 or PAg1_S5_assembly.RAST.CDS.3612_mRNA or PAg1_S5_assembly.RAST.CDS.4431).
- H2O + H+ + Deoxyadenosine -> NH3 + Deoxyinosine in the cytosol. Deoxyadenosine aminohydrolase (EC 3.5.4.4), encoded by PAg1_S5_assembly.RAST.CDS.1102 or PAg1_S5_assembly.RAST.CDS.1102_mRNA.
- H2O + GTP -> PPi + 2 H+ + GMP in the cytosol. GTP diphosphohydrolase diphosphate forming (EC 3.6.1.19, 3.6.1.8), encoded by PAg1_S5_assembly.RAST.CDS.4411 or PAg1_S5_assembly.RAST.CDS.4411_mRNA.
- GDP + trdrd -> H2O + dGDP + trdox in the cytosol. 2 Deoxyguanosine 5 diphosphate oxidized thioredoxin 2 oxidoreductase (EC 1.17.4.1), encoded by PAg1_S5_assembly.RAST.CDS.3759 or ((PAg1_S5_assembly.RAST.CDS.2648 or PAg1_S5_assembly.RAST.CDS.2648_mRNA) and (PAg1_S5_assembly.RAST.CDS.2649 or PAg1_S5_assembly.RAST.CDS.2649_mRNA)) or ((PAg1_S5_assembly.RAST.CDS.3481 or PAg1_S5_assembly.RAST.CDS.3481_mRNA) and (PAg1_S5_assembly.RAST.CDS.3480 or PAg1_S5_assembly.RAST.CDS.3480_mRNA)) or (PAg1_S5_assembly.RAST.CDS.3482 or PAg1_S5_assembly.RAST.CDS.3482_mRNA).
- ATP + CO2 + NH3 <-> ADP + 2 H+ + Carbamoylphosphate in the cytosol. ATP:carbamate phosphotransferase (EC 2.7.2.2), encoded by PAg1_S5_assembly.RAST.CDS.1773 or PAg1_S5_assembly.RAST.CDS.1773_mRNA.
- Carbamoylphosphate + Oxamate -> Phosphate + Oxalurate in the cytosol. Carbamoyl-phosphate:oxamate carbamoyltransferase (EC 2.1.3.5), encoded by PAg1_S5_assembly.RAST.CDS.12 or PAg1_S5_assembly.RAST.CDS.12_mRNA.
- H2O + ATP -> PPi + AMP + 2 H+ in the cytosol. ATP diphosphohydrolase diphosphate forming (EC 3.6.1.8), encoded by (PAg1_S5_assembly.RAST.CDS.4411 or PAg1_S5_assembly.RAST.CDS.4411_mRNA) or (PAg1_S5_assembly.RAST.CDS.586 or PAg1_S5_assembly.RAST.CDS.586_mRNA).
- H2O + 5-Hydroxyisourate -> H+ + 5-Hydroxy-2-oxo-4-ureido-2,5-dihydro-1H-imidazole-5-carboxylate in the cytosol. 5-Hydroxyisourate amidohydrolase (EC 3.5.2.17), encoded by PAg1_S5_assembly.RAST.CDS.1192 or PAg1_S5_assembly.RAST.CDS.1192_mRNA or PAg1_S5_assembly.RAST.CDS.23 or PAg1_S5_assembly.RAST.CDS.23_mRNA.
- H+ + 5-Hydroxy-2-oxo-4-ureido-2,5-dihydro-1H-imidazole-5-carboxylate -> CO2 + (S)-(+)-allantoin in the cytosol. 5-hydroxy-2-oxo-4-ureido-2,5-dihydro-1H-imidazole-5-carboxylate carboxy-lyase [(S)-allantoin-forming] (EC 4.1.1.97), encoded by PAg1_S5_assembly.RAST.CDS.22 or PAg1_S5_assembly.RAST.CDS.22_mRNA.
- 5-Hydroxy-2-oxo-4-ureido-2,5-dihydro-1H-imidazole-5-carboxylate -> CO2 + (R)-Allantoin in the cytosol. rxn04457, encoded by unknown gene.
- ATP + dIDP <-> ADP + dITP in the cytosol. ATP dIDP phosphotransferase (EC 2.7.4.6), encoded by PAg1_S5_assembly.RAST.CDS.3588 or PAg1_S5_assembly.RAST.CDS.3588_mRNA.
- H2O + dITP -> PPi + 2 H+ + dIMP in the cytosol. 2'-Deoxyinosine-5'-triphosphate pyrophosphohydrolase (EC 3.6.1.-, 3.6.1.19), encoded by PAg1_S5_assembly.RAST.CDS.2944.
- ATP + trdrd -> H2O + dATP + trdox in the cytosol. 2 Deoxyadenosine 5 triphosphate oxydized thioredoxin 2 oxidoreductase (EC 1.17.4.2), encoded by PAg1_S5_assembly.RAST.CDS.1793 or PAg1_S5_assembly.RAST.CDS.1793_mRNA.
- ATP + H2O -> ADP + Phosphate + H+ in the cytosol. ATP_hydrolysis (EC 3.6.1.15, 3.6.1.3, 3.6.1.5), encoded by unknown gene.
- H2O + ITP -> PPi + 2 H+ + IMP in the cytosol. Inosine 5'-triphosphate pyrophosphohydrolase (EC 3.6.1.-, 3.6.1.19, 3.6.1.8), encoded by PAg1_S5_assembly.RAST.CDS.2944.
- ATP + IDP <-> ADP + ITP in the cytosol. ATP IDP phosphotransferase (EC 2.7.4.6), encoded by PAg1_S5_assembly.RAST.CDS.3588 or PAg1_S5_assembly.RAST.CDS.3588_mRNA.
- H2O + ITP -> Phosphate + H+ + IDP in the cytosol. ITP phosphohydrolase (EC 3.6.1.-, 3.6.1.15, 3.6.1.5), encoded by (PAg1_S5_assembly.RAST.CDS.1654 or PAg1_S5_assembly.RAST.CDS.1654_mRNA) or PAg1_S5_assembly.RAST.CDS.1654.

Genes: PAg1_S5_assembly.RAST.CDS.1543, PAg1_S5_assembly.RAST.CDS.1543_mRNA, PAg1_S5_assembly.RAST.CDS.2980, PAg1_S5_assembly.RAST.CDS.2980_mRNA, PAg1_S5_assembly.RAST.CDS.776, PAg1_S5_assembly.RAST.CDS.177, PAg1_S5_assembly.RAST.CDS.177_mRNA, PAg1_S5_assembly.RAST.CDS.1219, PAg1_S5_assembly.RAST.CDS.1219_mRNA, PAg1_S5_assembly.RAST.CDS.1220, PAg1_S5_assembly.RAST.CDS.2944, PAg1_S5_assembly.RAST.CDS.3038, PAg1_S5_assembly.RAST.CDS.3038_mRNA, PAg1_S5_assembly.RAST.CDS.3632, PAg1_S5_assembly.RAST.CDS.3632_mRNA, PAg1_S5_assembly.RAST.CDS.4424, PAg1_S5_assembly.RAST.CDS.4424_mRNA, PAg1_S5_assembly.RAST.CDS.4425, PAg1_S5_assembly.RAST.CDS.4425_mRNA, PAg1_S5_assembly.RAST.CDS.4360, PAg1_S5_assembly.RAST.CDS.1573, PAg1_S5_assembly.RAST.CDS.1573_mRNA, PAg1_S5_assembly.RAST.CDS.184, PAg1_S5_assembly.RAST.CDS.184_mRNA, PAg1_S5_assembly.RAST.CDS.9, PAg1_S5_assembly.RAST.CDS.9_mRNA, PAg1_S5_assembly.RAST.CDS.189, PAg1_S5_assembly.RAST.CDS.4431, PAg1_S5_assembly.RAST.CDS.3612, PAg1_S5_assembly.RAST.CDS.3612_mRNA, PAg1_S5_assembly.RAST.CDS.4061, PAg1_S5_assembly.RAST.CDS.4061_mRNA, PAg1_S5_assembly.RAST.CDS.1002, PAg1_S5_assembly.RAST.CDS.1002_mRNA, PAg1_S5_assembly.RAST.CDS.3926, PAg1_S5_assembly.RAST.CDS.3926_mRNA, PAg1_S5_assembly.RAST.CDS.3603, PAg1_S5_assembly.RAST.CDS.1793, PAg1_S5_assembly.RAST.CDS.1793_mRNA, PAg1_S5_assembly.RAST.CDS.2232, PAg1_S5_assembly.RAST.CDS.2232_mRNA, PAg1_S5_assembly.RAST.CDS.3761, PAg1_S5_assembly.RAST.CDS.3761_mRNA, PAg1_S5_assembly.RAST.CDS.1684, PAg1_S5_assembly.RAST.CDS.1684_mRNA, PAg1_S5_assembly.RAST.CDS.3430, PAg1_S5_assembly.RAST.CDS.3430_mRNA, PAg1_S5_assembly.RAST.CDS.2613, PAg1_S5_assembly.RAST.CDS.2613_mRNA, PAg1_S5_assembly.RAST.CDS.3588, PAg1_S5_assembly.RAST.CDS.3588_mRNA, PAg1_S5_assembly.RAST.CDS.3280, PAg1_S5_assembly.RAST.CDS.3280_mRNA, PAg1_S5_assembly.RAST.CDS.373, PAg1_S5_assembly.RAST.CDS.12, PAg1_S5_assembly.RAST.CDS.12_mRNA, PAg1_S5_assembly.RAST.CDS.3173, PAg1_S5_assembly.RAST.CDS.3173_mRNA, PAg1_S5_assembly.RAST.CDS.1518, PAg1_S5_assembly.RAST.CDS.1518_mRNA, PAg1_S5_assembly.RAST.CDS.1619, PAg1_S5_assembly.RAST.CDS.1619_mRNA, PAg1_S5_assembly.RAST.CDS.4358, PAg1_S5_assembly.RAST.CDS.4358_mRNA, PAg1_S5_assembly.RAST.CDS.40, PAg1_S5_assembly.RAST.CDS.40_mRNA, PAg1_S5_assembly.RAST.CDS.3638, PAg1_S5_assembly.RAST.CDS.3638_mRNA, PAg1_S5_assembly.RAST.CDS.4320, PAg1_S5_assembly.RAST.CDS.4320_mRNA, PAg1_S5_assembly.RAST.CDS.4539, PAg1_S5_assembly.RAST.CDS.204, PAg1_S5_assembly.RAST.CDS.204_mRNA, PAg1_S5_assembly.RAST.CDS.3040, PAg1_S5_assembly.RAST.CDS.3040_mRNA, PAg1_S5_assembly.RAST.CDS.4538, PAg1_S5_assembly.RAST.CDS.4538_mRNA, PAg1_S5_assembly.RAST.CDS.2648, PAg1_S5_assembly.RAST.CDS.2648_mRNA, PAg1_S5_assembly.RAST.CDS.2649, PAg1_S5_assembly.RAST.CDS.2649_mRNA, PAg1_S5_assembly.RAST.CDS.3482, PAg1_S5_assembly.RAST.CDS.3482_mRNA, PAg1_S5_assembly.RAST.CDS.3481, PAg1_S5_assembly.RAST.CDS.3481_mRNA, PAg1_S5_assembly.RAST.CDS.3480, PAg1_S5_assembly.RAST.CDS.3480_mRNA, PAg1_S5_assembly.RAST.CDS.4423, PAg1_S5_assembly.RAST.CDS.4423_mRNA, PAg1_S5_assembly.RAST.CDS.186, PAg1_S5_assembly.RAST.CDS.186_mRNA, PAg1_S5_assembly.RAST.CDS.4410, PAg1_S5_assembly.RAST.CDS.3743, PAg1_S5_assembly.RAST.CDS.3743_mRNA, PAg1_S5_assembly.RAST.CDS.3618, PAg1_S5_assembly.RAST.CDS.3618_mRNA, PAg1_S5_assembly.RAST.CDS.3159, PAg1_S5_assembly.RAST.CDS.3602, PAg1_S5_assembly.RAST.CDS.4473, PAg1_S5_assembly.RAST.CDS.4473_mRNA, PAg1_S5_assembly.RAST.CDS.4411, PAg1_S5_assembly.RAST.CDS.4411_mRNA, PAg1_S5_assembly.RAST.CDS.3566, PAg1_S5_assembly.RAST.CDS.1654, PAg1_S5_assembly.RAST.CDS.1654_mRNA, PAg1_S5_assembly.RAST.CDS.3759, PAg1_S5_assembly.RAST.CDS.1773, PAg1_S5_assembly.RAST.CDS.1773_mRNA, PAg1_S5_assembly.RAST.CDS.586, PAg1_S5_assembly.RAST.CDS.586_mRNA, PAg1_S5_assembly.RAST.CDS.1192, PAg1_S5_assembly.RAST.CDS.1192_mRNA, PAg1_S5_assembly.RAST.CDS.23, PAg1_S5_assembly.RAST.CDS.23_mRNA, PAg1_S5_assembly.RAST.CDS.1221, PAg1_S5_assembly.RAST.CDS.1221_mRNA, PAg1_S5_assembly.RAST.CDS.3216, PAg1_S5_assembly.RAST.CDS.203, PAg1_S5_assembly.RAST.CDS.203_mRNA, PAg1_S5_assembly.RAST.CDS.3617, PAg1_S5_assembly.RAST.CDS.3617_mRNA, PAg1_S5_assembly.RAST.CDS.1102, PAg1_S5_assembly.RAST.CDS.1102_mRNA, PAg1_S5_assembly.RAST.CDS.22, PAg1_S5_assembly.RAST.CDS.22_mRNA